One subsystem of AGORA2 Paenibacillus sp GM2, a genome-scale metabolic model of Paenibacillus sp GM2, version 2.01: 7 reactions and 23 genes.
Reactions are grouped by the subsystem they have in other AGORA2 strains.

- Water + Lactose => D-Galactose + D-glucose in the cytoplasm. b-galactosidase (EC 3.2.1.23), encoded by BN1360_RS13775 or BN1360_RS16330 or BN1360_RS03050 or BN1360_RS04575 or BN1360_RS17715 or BN1360_RS10750 or BN1360_RS10105 or BN1360_RS22940 or BN1360_RS02420 or BN1360_RS24570. MetaNetX MNXR93705.
- ATP + D-Galactose => ADP + D-galactopyranose 1-phosphate + proton in the cytoplasm. Galactokinase (EC 2.7.1.6), encoded by BN1360_RS10610. MetaNetX MNXR32659.
- D-galactopyranose 1-phosphate + proton + UTP <=> Diphosphate + UDP-D-galactose(2-) in the cytoplasm. Galactose-1-Phosphate Uridylyltransferase (EC 2.7.7.10, 2.7.7.64), encoded by BN1360_RS10620. Rhea 14212; KEGG R00502; MetaNetX MNXR100014.
- UDPglucose <=> UDP-D-galactose(2-) in the cytoplasm. UDPglucose 4-Epimerase (EC 5.1.3.2), encoded by BN1360_RS05020 or BN1360_RS08435 or BN1360_RS02410 or BN1360_RS10615 or BN1360_RS05880 or BN1360_RS16485 or BN1360_RS00120 or BN1360_RS00165. KEGG R00291; MetaNetX MNXR105057.
- D-galactopyranose 1-phosphate + UDPglucose <=> D-Glucose 1-phosphate + UDP-D-galactose(2-) in the cytoplasm. UDPglucose-Hexose-1-Phosphate Uridylyltransferase (EC 2.7.7.12), encoded by BN1360_RS10620. KEGG R00955; MetaNetX MNXR105090.
- D-Glucose 1-phosphate + proton + UTP <=> Diphosphate + UDPglucose in the cytoplasm. UTP-Glucose-1-Phosphate Uridylyltransferase (EC 2.7.7.9), encoded by BN1360_RS01850 or BN1360_RS06195. MetaNetX MNXR69105.
- D-Tagatose 1,6-biphosphate <=> Dihydroxyacetone phosphate + Glyceraldehyde 3-phosphate in the cytoplasm. Tagatose-bisphosphate aldolase (EC 4.1.2.40), encoded by BN1360_RS08155. MetaNetX MNXR51075.

Genes: BN1360_RS10610, BN1360_RS10620, BN1360_RS01850, BN1360_RS06195, BN1360_RS13775, BN1360_RS16330, BN1360_RS03050, BN1360_RS04575, BN1360_RS17715, BN1360_RS10750, BN1360_RS10105, BN1360_RS22940, BN1360_RS02420, BN1360_RS24570, BN1360_RS08155, BN1360_RS05020, BN1360_RS08435, BN1360_RS02410, BN1360_RS10615, BN1360_RS05880, BN1360_RS16485, BN1360_RS00120, BN1360_RS00165

Subsystem: Galactose metabolism